One subsystem of Glutamicibacter_sp_S1_bc1_testmultiplegenomes (TheMEMOLab/SalmonMicrobialGenomeAtlas_SMGA), a genome-scale metabolic model of an organism or community that the file does not name: 90 reactions and 22 genes.

1. 1-tetradecanoyl-sn-glycerol 3-phosphate O-acyltransferase (n-C14:0), EC 2.3.1.51
   1-tetradecanoyl-sn-glycerol 3-phosphate + Myristoyl-ACP (n-C14:0ACP) → acyl carrier protein + 1,2-ditetradecanoyl-sn-glycerol 3-phosphate  (cytosol)
   Genes: Glutamicibacter_sp._S1_bc1__testmultiplegenomes.RAST.CDS.360 or Glutamicibacter_sp._S1_bc1__testmultiplegenomes.RAST.CDS.3563 or Glutamicibacter_sp._S1_bc1__testmultiplegenomes.RAST.CDS.3297

2. hexadecanoyl-ACP[acyl-carrier-protein] transferase
   CoA + Palmitoyl-ACP (n-C16:0ACP) ⇌ acyl carrier protein + Palmitoyl-CoA (n-C16:0CoA)  (cytosol)
   Genes: Glutamicibacter_sp._S1_bc1__testmultiplegenomes.RAST.CDS.3666

3. stearyl-ACP[acyl-carrier-protein] transferase
   CoA + Octadecanoyl-ACP (n-C18:0ACP) ⇌ acyl carrier protein + Stearoyl-CoA (n-C18:0CoA)  (cytosol)
   Genes: Glutamicibacter_sp._S1_bc1__testmultiplegenomes.RAST.CDS.3666

4. tetradecanoyl-ACP[acyl-carrier-protein] transferase
   CoA + Myristoyl-ACP (n-C14:0ACP) ⇌ acyl carrier protein + Tetradecanoyl-CoA (n-C14:0CoA)  (cytosol)
   Genes: Glutamicibacter_sp._S1_bc1__testmultiplegenomes.RAST.CDS.3666

5. CDP-diacylglycerol synthetase (n-C14:0), EC 2.7.7.41
   CTP + H+ + 1,2-ditetradecanoyl-sn-glycerol 3-phosphate → CDP-1,2-ditetradecanoylglycerol + Diphosphate  (cytosol)
   Genes: Glutamicibacter_sp._S1_bc1__testmultiplegenomes.RAST.CDS.3031

6. Phosphatidylglycerol synthase (n-C14:0)
   CDP-1,2-ditetradecanoylglycerol + Glycerol 3-phosphate → CMP + H+ + Phosphatidylglycerophosphate (ditetradecanoyl, n-C14:0)  (cytosol)
   Genes: Glutamicibacter_sp._S1_bc1__testmultiplegenomes.RAST.CDS.3184

7. 1-octadec-7-enoyl-sn-glycerol 3-phosphate O-acyltransferase (n-C18:1), EC 2.3.1.51
   1-octadec-11-enoyl-sn-glycerol 3-phosphate + cis-octadec-11-enoyl-[acyl-carrier protein] (n-C18:1) → acyl carrier protein + 1,2-dioctadec-11-enoyl-sn-glycerol 3-phosphate  (cytosol)
   Genes: Glutamicibacter_sp._S1_bc1__testmultiplegenomes.RAST.CDS.3297 or Glutamicibacter_sp._S1_bc1__testmultiplegenomes.RAST.CDS.3563 or Glutamicibacter_sp._S1_bc1__testmultiplegenomes.RAST.CDS.360

8. CDP-diacylglycerol synthetase (n-C18:1), EC 2.7.7.41
   CTP + H+ + 1,2-dioctadec-11-enoyl-sn-glycerol 3-phosphate → CDP-1,2-dioctadec-11-enoylglycerol + Diphosphate  (cytosol)
   Genes: Glutamicibacter_sp._S1_bc1__testmultiplegenomes.RAST.CDS.3031

9. Phosphatidylglycerol synthase (n-C18:1), EC 2.7.8.5
   CDP-1,2-dioctadec-11-enoylglycerol + Glycerol 3-phosphate → CMP + H+ + Phosphatidylglycerophosphate (dioctadec-11-enoyl, n-C18:1)  (cytosol)
   Genes: Glutamicibacter_sp._S1_bc1__testmultiplegenomes.RAST.CDS.3184

10. diacylglycerol kinase (n-C18:0)
   1,2-Diacyl-sn-glycerol (dioctadecanoyl, n-C18:0) + ATP → ADP + H+ + 1,2-dioctadecanoyl-sn-glycerol 3-phosphate  (cytosol)

11. CDP-diacylglycerol synthetase (n-C18:0), EC 2.7.7.41
   CTP + H+ + 1,2-dioctadecanoyl-sn-glycerol 3-phosphate → CDP-1,2-dioctadecanoylglycerol + Diphosphate  (cytosol)
   Genes: Glutamicibacter_sp._S1_bc1__testmultiplegenomes.RAST.CDS.3031

12. Phosphatidylglycerol synthase (n-C18:0), EC 2.7.8.5
   CDP-1,2-dioctadecanoylglycerol + Glycerol 3-phosphate → CMP + H+ + Phosphatidylglycerophosphate (dioctadecanoyl, n-C18:0)  (cytosol)
   Genes: Glutamicibacter_sp._S1_bc1__testmultiplegenomes.RAST.CDS.3184

13. phosphatidylglycerol phosphate phosphatase (n-C18:0), EC 3.1.3.27
   H2O + Phosphatidylglycerophosphate (dioctadecanoyl, n-C18:0) → Phosphatidylglycerol (dioctadecanoyl, n-C18:0) + phosphate  (cytosol)

14. stearoyl-cardiolipin synthase
   2 Phosphatidylglycerol (dioctadecanoyl, n-C18:0) ⇌ cardiolipin (tetraoctadecanoyl, n-C18:0) + Glycerol  (cytosol)

15. Glycerol Kinase, EC 2.7.1.30
   ATP + Glycerol → ADP + Glycerol 3-phosphate + H+  (cytosol)
   Genes: Glutamicibacter_sp._S1_bc1__testmultiplegenomes.RAST.CDS.57

16. glycerol-3-phosphate acyltransferase (C12:0), EC 2.3.1.15
   Dodecanoyl-ACP (n-C12:0ACP) + Glycerol 3-phosphate → 1-acyl-sn-glycerol 3-phosphate(2-) + acyl carrier protein  (cytosol)
   Genes: Glutamicibacter_sp._S1_bc1__testmultiplegenomes.RAST.CDS.3665

17. Lysophospholipase L1 (2-acylglycerophosphotidate, n-C12:0)
   1-acyl-sn-glycerol 3-phosphate(2-) + H2O → laurate + Glycerol 3-phosphate + H+  (cytosol)
   Genes: Glutamicibacter_sp._S1_bc1__testmultiplegenomes.RAST.CDS.2328 or Glutamicibacter_sp._S1_bc1__testmultiplegenomes.RAST.CDS.30

18. glycerol-3-phosphate acyltransferase (C14:1), EC 2.3.1.15
   Glycerol 3-phosphate + cis-tetradec-7-enoyl-[acyl-carrier protein] (n-C14:1) → 1-tetradec-7-enoyl-sn-glycerol 3-phosphate + acyl carrier protein  (cytosol)
   Genes: Glutamicibacter_sp._S1_bc1__testmultiplegenomes.RAST.CDS.3665

19. Lysophospholipase L1 (2-acylglycerophosphotidate, n-C14:1)
   1-tetradec-7-enoyl-sn-glycerol 3-phosphate + H2O → Glycerol 3-phosphate + H+ + tetradecenoate (n-C14:1)  (cytosol)
   Genes: Glutamicibacter_sp._S1_bc1__testmultiplegenomes.RAST.CDS.2328 or Glutamicibacter_sp._S1_bc1__testmultiplegenomes.RAST.CDS.30

20. glycerol-3-phosphate acyltransferase (C16:0), EC 2.3.1.15
   Glycerol 3-phosphate + Palmitoyl-ACP (n-C16:0ACP) → 1-hexadecanoyl-sn-glycerol 3-phosphate + acyl carrier protein  (cytosol)
   Genes: Glutamicibacter_sp._S1_bc1__testmultiplegenomes.RAST.CDS.3665

21. Lysophospholipase L1 (2-acylglycerophosphotidate, n-C16:0)
   1-hexadecanoyl-sn-glycerol 3-phosphate + H2O → Glycerol 3-phosphate + H+ + Hexadecanoate (n-C16:0)  (cytosol)
   Genes: Glutamicibacter_sp._S1_bc1__testmultiplegenomes.RAST.CDS.2328 or Glutamicibacter_sp._S1_bc1__testmultiplegenomes.RAST.CDS.30

22. glycerol-3-phosphate cytidylyltransferase, EC 2.7.7.39
   CTP + Glycerol 3-phosphate + H+ → CDPglycerol + Diphosphate  (cytosol)
   Genes: Glutamicibacter_sp._S1_bc1__testmultiplegenomes.RAST.CDS.3582 or Glutamicibacter_sp._S1_bc1__testmultiplegenomes.RAST.CDS.3527

23. Glycerol-3-Phosphate Dehydrogenase (NAD), EC 1.1.1.8, 1.1.1.94
   Glycerol 3-phosphate + NAD+ ⇌ Dihydroxyacetone phosphate + H+ + NADH  (cytosol)
   Genes: Glutamicibacter_sp._S1_bc1__testmultiplegenomes.RAST.CDS.3564

24. Alkaline Phosphatase, EC 3.1.3, 3.1.3.1, 3.1.3.2
   Dihydroxyacetone phosphate + H2O → glycerone + phosphate  (cytosol)
   Genes: Glutamicibacter_sp._S1_bc1__testmultiplegenomes.RAST.CDS.1409 or Glutamicibacter_sp._S1_bc1__testmultiplegenomes.RAST.CDS.231

25. dihydroxyacetone kinase, EC 2.7.1.29
   ATP + glycerone → ADP + Dihydroxyacetone phosphate + H+  (cytosol)
   Genes: Glutamicibacter_sp._S1_bc1__testmultiplegenomes.RAST.CDS.1500

26. glycerol-3-phosphate dehydrogenase (NADP), EC 1.1.1.94
   Glycerol 3-phosphate + NADP+ → Dihydroxyacetone phosphate + H+ + NADPH  (cytosol)
   Genes: Glutamicibacter_sp._S1_bc1__testmultiplegenomes.RAST.CDS.3564

27. Phosphatidylglycerol synthase (n-C12:0), EC 2.7.8.5
   CDP-1,2-didodecanoylglycerol + Glycerol 3-phosphate → CMP + H+ + Phosphatidylglycerophosphate (didodecanoyl, n-C12:0)  (cytosol)
   Genes: Glutamicibacter_sp._S1_bc1__testmultiplegenomes.RAST.CDS.3184

28. Phosphatidylglycerol synthase (n-C14:1)
   CDP-1,2-ditetradec-7-enoylglycerol + Glycerol 3-phosphate → CMP + H+ + Phosphatidylglycerophosphate (ditetradec-7-enoyl, n-C14:1)  (cytosol)
   Genes: Glutamicibacter_sp._S1_bc1__testmultiplegenomes.RAST.CDS.3184

29. Phosphatidylglycerol synthase (n-C16:0), EC 2.7.8.5
   CDP-1,2-dihexadecanoylglycerol + Glycerol 3-phosphate → CMP + H+ + Phosphatidylglycerophosphate (dihexadecanoyl, n-C16:0)  (cytosol)
   Genes: Glutamicibacter_sp._S1_bc1__testmultiplegenomes.RAST.CDS.3184

30. Phosphatidylglycerol synthase (n-C16:1), EC 2.7.8.5
   CDP-1,2-dihexadec-9-enoylglycerol + Glycerol 3-phosphate → CMP + H+ + Phosphatidylglycerophosphate (dihexadec-9-enoyl, n-C16:1)  (cytosol)
   Genes: Glutamicibacter_sp._S1_bc1__testmultiplegenomes.RAST.CDS.3184

31. anteisopentadecanoyl-CDPdiacylglycerolsn-glycerol-3-phosphate 3-phosphatidyltransferase
   CDP-1,2-dianteisopentadecanoylglycerol (12-methyl-tetradecanoyl, anteiso-C15) + Glycerol 3-phosphate → CMP + H+ + Phosphatidylglycerophosphate (12-methyl-tetradecanoyl, anteiso-C15)  (cytosol)
   Genes: Glutamicibacter_sp._S1_bc1__testmultiplegenomes.RAST.CDS.3184

32. anteisoheptadecanoyl-CDPdiacylglycerolsn-glycerol-3-phosphate 3-phosphatidyltransferase
   CDP-1,2-dianteisoheptadecanoylglycerol (14-methyl-hexadecanoyl, anteiso-C17) + Glycerol 3-phosphate → CMP + H+ + Phosphatidylglycerophosphate (14-methyl-hexadecanoyl, anteiso-C17)  (cytosol)
   Genes: Glutamicibacter_sp._S1_bc1__testmultiplegenomes.RAST.CDS.3184

33. isotetradecanoyl-CDPdiacylglycerolsn-glycerol-3-phosphate 3-phosphatidyltransferase
   CDP-1,2-diisotetradecanoylglycerol (12-methyl-tridecanoyl, iso-C14) + Glycerol 3-phosphate → CMP + H+ + Phosphatidylglycerophosphate (12-methyltridecanoyl, iso-C14)  (cytosol)
   Genes: Glutamicibacter_sp._S1_bc1__testmultiplegenomes.RAST.CDS.3184

34. isopentadecanoyl-CDPdiacylglycerolsn-glycerol-3-phosphate 3-phosphatidyltransferase
   CDP-1,2-diisopentadecanoylglycerol (13-methyl-tetradecanoyl, iso-C15) + Glycerol 3-phosphate → CMP + H+ + Phosphatidylglycerophosphate (13-methyltetradecanoyl, iso-C15)  (cytosol)
   Genes: Glutamicibacter_sp._S1_bc1__testmultiplegenomes.RAST.CDS.3184

35. isohexadecanoyl-CDPdiacylglycerolsn-glycerol-3-phosphate 3-phosphatidyltransferase
   CDP-1,2-diisohexadecanoylglycerol (14-methyl-pentadecanoyl, iso-C16) + Glycerol 3-phosphate → CMP + H+ + Phosphatidylglycerophosphate (14-methylpentadecanoyl, iso-C16)  (cytosol)
   Genes: Glutamicibacter_sp._S1_bc1__testmultiplegenomes.RAST.CDS.3184

36. isoheptadecanoyl-CDPdiacylglycerolsn-glycerol-3-phosphate 3-phosphatidyltransferase
   CDP-1,2-diisoheptadecanoylglycerol (15-methyl-hexadecanoyl, iso-C17) + Glycerol 3-phosphate → CMP + H+ + Phosphatidylglycerophosphate (15-methyl-hexadecanoyl, iso-C17)  (cytosol)
   Genes: Glutamicibacter_sp._S1_bc1__testmultiplegenomes.RAST.CDS.3184

37. Phosphatidylserine syntase (n-C18:0), EC 2.7.8.8
   CDP-1,2-dioctadecanoylglycerol + L-serine → CMP + H+ + phosphatidylserine (dioctadecanoyl, n-C18:0)  (cytosol)

38. Phosphatidylserine decarboxylase (n-C18:0), EC 4.1.1.65
   H+ + phosphatidylserine (dioctadecanoyl, n-C18:0) → CO2 + phosphatidylethanolamine (dioctadecanoyl, n-C18:0)  (cytosol)

39. CDP-diacylglycerol synthetase (n-C12:0), EC 2.7.7.41
   CTP + H+ + 1,2-didodecanoyl-sn-glycerol 3-phosphate → CDP-1,2-didodecanoylglycerol + Diphosphate  (cytosol)
   Genes: Glutamicibacter_sp._S1_bc1__testmultiplegenomes.RAST.CDS.3031

40. CDP-diacylglycerol synthetase (n-C14:1), EC 2.7.7.41
   CTP + H+ + 1,2-ditetradec-7-enoyl-sn-glycerol 3-phosphate → CDP-1,2-ditetradec-7-enoylglycerol + Diphosphate  (cytosol)
   Genes: Glutamicibacter_sp._S1_bc1__testmultiplegenomes.RAST.CDS.3031

41. CDP-diacylglycerol synthetase (n-C16:0), EC 2.7.7.41
   CTP + H+ + 1,2-dihexadecanoyl-sn-glycerol 3-phosphate → CDP-1,2-dihexadecanoylglycerol + Diphosphate  (cytosol)
   Genes: Glutamicibacter_sp._S1_bc1__testmultiplegenomes.RAST.CDS.3031

42. CDP-diacylglycerol synthetase (n-C16:1), EC 2.7.7.41
   CTP + H+ + 1,2-dihexadec-9-enoyl-sn-glycerol 3-phosphate → CDP-1,2-dihexadec-9-enoylglycerol + Diphosphate  (cytosol)
   Genes: Glutamicibacter_sp._S1_bc1__testmultiplegenomes.RAST.CDS.3031

43. anteisopentadecanoyl-phosphatidate cytidylyltransferase
   CTP + H+ + 1,2-dianteisopentadecanoyl-sn-glycerol 3-phosphate (12-methyl-tetradecanoyl, anteiso-C15) → CDP-1,2-dianteisopentadecanoylglycerol (12-methyl-tetradecanoyl, anteiso-C15) + Diphosphate  (cytosol)
   Genes: Glutamicibacter_sp._S1_bc1__testmultiplegenomes.RAST.CDS.3031

44. anteisoheptadecanoyl-phosphatidate cytidylyltransferase
   CTP + H+ + 1,2-dianteisoheptadecanoyl-sn-glycerol 3-phosphate (14-methyl-hexadecanoyl, anteiso-C17) → CDP-1,2-dianteisoheptadecanoylglycerol (14-methyl-hexadecanoyl, anteiso-C17) + Diphosphate  (cytosol)
   Genes: Glutamicibacter_sp._S1_bc1__testmultiplegenomes.RAST.CDS.3031

45. isotetradecanoyl-phosphatidate cytidylyltransferase
   CTP + H+ + 1,2-diisotetradecanoyl-sn-glycerol 3-phosphate (12-methyl-tridecanoyl, iso-C14) → CDP-1,2-diisotetradecanoylglycerol (12-methyl-tridecanoyl, iso-C14) + Diphosphate  (cytosol)
   Genes: Glutamicibacter_sp._S1_bc1__testmultiplegenomes.RAST.CDS.3031

46. isopentadecanoyl-phosphatidate cytidylyltransferase
   CTP + H+ + 1,2-diisopentadecanoyl-sn-glycerol 3-phosphate (13-methyl-tetradecanoyl, iso-C15) → CDP-1,2-diisopentadecanoylglycerol (13-methyl-tetradecanoyl, iso-C15) + Diphosphate  (cytosol)
   Genes: Glutamicibacter_sp._S1_bc1__testmultiplegenomes.RAST.CDS.3031

47. isohexadecanoyl-phosphatidate cytidylyltransferase
   CTP + H+ + 1,2-diisohexadecanoyl-sn-glycerol 3-phosphate (14-methyl-pentadecanoyl, iso-C16) → CDP-1,2-diisohexadecanoylglycerol (14-methyl-pentadecanoyl, iso-C16) + Diphosphate  (cytosol)
   Genes: Glutamicibacter_sp._S1_bc1__testmultiplegenomes.RAST.CDS.3031

48. isoheptadecanoyl-phosphatidate cytidylyltransferase
   CTP + H+ + 1,2-diisoheptadecanoyl-sn-glycerol 3-phosphate (15-methyl-hexadecanoyl, iso-C17) → CDP-1,2-diisoheptadecanoylglycerol (15-methyl-hexadecanoyl, iso-C17) + Diphosphate  (cytosol)
   Genes: Glutamicibacter_sp._S1_bc1__testmultiplegenomes.RAST.CDS.3031

49. Glycerophosphodiester Phosphodiesterase (Glycerophosphocholine), EC 3.1.4.2, 3.1.4.46
   sn-Glycero-3-phosphocholine + H2O → Choline + Glycerol 3-phosphate + H+  (cytosol)
   Genes: Glutamicibacter_sp._S1_bc1__testmultiplegenomes.RAST.CDS.2032 or Glutamicibacter_sp._S1_bc1__testmultiplegenomes.RAST.CDS.2156 or Glutamicibacter_sp._S1_bc1__testmultiplegenomes.RAST.CDS.2462 or Glutamicibacter_sp._S1_bc1__testmultiplegenomes.RAST.CDS.1663 or Glutamicibacter_sp._S1_bc1__testmultiplegenomes.RAST.CDS.2155

50. Glycerophosphodiester phosphodiesterase (Glycerophosphoserine), EC 3.1.4.46
   Glycerophosphoserine + H2O → Glycerol 3-phosphate + H+ + L-serine  (cytosol)
   Genes: Glutamicibacter_sp._S1_bc1__testmultiplegenomes.RAST.CDS.2032 or Glutamicibacter_sp._S1_bc1__testmultiplegenomes.RAST.CDS.2155 or Glutamicibacter_sp._S1_bc1__testmultiplegenomes.RAST.CDS.2156 or Glutamicibacter_sp._S1_bc1__testmultiplegenomes.RAST.CDS.2462 or Glutamicibacter_sp._S1_bc1__testmultiplegenomes.RAST.CDS.1663

51. Lysophospholipase L1 (2-acylglycerophosphotidate, n-C14:0)
   1-tetradecanoyl-sn-glycerol 3-phosphate + H2O → Glycerol 3-phosphate + H+ + tetradecanoate (n-C14:0)  (cytosol)
   Genes: Glutamicibacter_sp._S1_bc1__testmultiplegenomes.RAST.CDS.30 or Glutamicibacter_sp._S1_bc1__testmultiplegenomes.RAST.CDS.2328

52. Lysophospholipase L1 (2-acylglycerophosphotidate, n-C16:1)
   1-hexadec-9-enoyl-sn-glycerol 3-phosphate + H2O → Glycerol 3-phosphate + H+ + Hexadecenoate (n-C16:1)  (cytosol)
   Genes: Glutamicibacter_sp._S1_bc1__testmultiplegenomes.RAST.CDS.2328 or Glutamicibacter_sp._S1_bc1__testmultiplegenomes.RAST.CDS.30

53. Lysophospholipase L1 (2-acylglycerophosphotidate, n-C18:0)
   1-octadecanoyl-sn-glycerol 3-phosphate + H2O → Glycerol 3-phosphate + H+ + octadecanoate (n-C18:0)  (cytosol)
   Genes: Glutamicibacter_sp._S1_bc1__testmultiplegenomes.RAST.CDS.30 or Glutamicibacter_sp._S1_bc1__testmultiplegenomes.RAST.CDS.2328

54. Lysophospholipase L1 (2-acylglycerophosphotidate, n-C18:1)
   1-octadec-11-enoyl-sn-glycerol 3-phosphate + H2O → Glycerol 3-phosphate + H+ + octadecenoate (n-C18:1)  (cytosol)
   Genes: Glutamicibacter_sp._S1_bc1__testmultiplegenomes.RAST.CDS.2328 or Glutamicibacter_sp._S1_bc1__testmultiplegenomes.RAST.CDS.30

55. Lysophospholipase L1 (2-acylglycerophosphoethanolamine, n-C12:0)
   1-Acyl-sn-glycero-3-phosphoethanolamine (n-C12:0) + H2O → laurate + sn-Glycero-3-phosphoethanolamine + H+  (cytosol)
   Genes: Glutamicibacter_sp._S1_bc1__testmultiplegenomes.RAST.CDS.2328 or Glutamicibacter_sp._S1_bc1__testmultiplegenomes.RAST.CDS.30

56. Glycerophosphodiester phosphodiesterase (Glycerophosphoethanolamine), EC 3.1.4.2, 3.1.4.46
   sn-Glycero-3-phosphoethanolamine + H2O → Ethanolamine + Glycerol 3-phosphate + H+  (cytosol)
   Genes: Glutamicibacter_sp._S1_bc1__testmultiplegenomes.RAST.CDS.2032 or Glutamicibacter_sp._S1_bc1__testmultiplegenomes.RAST.CDS.2156 or Glutamicibacter_sp._S1_bc1__testmultiplegenomes.RAST.CDS.2462 or Glutamicibacter_sp._S1_bc1__testmultiplegenomes.RAST.CDS.1663 or Glutamicibacter_sp._S1_bc1__testmultiplegenomes.RAST.CDS.2155

57. Lysophospholipase L1 (2-acylglycerophosphoethanolamine, n-C14:0)
   1-Acyl-sn-glycero-3-phosphoethanolamine (n-C14:0) + H2O → sn-Glycero-3-phosphoethanolamine + H+ + tetradecanoate (n-C14:0)  (cytosol)
   Genes: Glutamicibacter_sp._S1_bc1__testmultiplegenomes.RAST.CDS.2328 or Glutamicibacter_sp._S1_bc1__testmultiplegenomes.RAST.CDS.30

58. Lysophospholipase L1 (2-acylglycerophosphoethanolamine, n-C14:1)
   1-Acyl-sn-glycero-3-phosphoethanolamine (n-C14:1) + H2O → sn-Glycero-3-phosphoethanolamine + H+ + tetradecenoate (n-C14:1)  (cytosol)
   Genes: Glutamicibacter_sp._S1_bc1__testmultiplegenomes.RAST.CDS.2328 or Glutamicibacter_sp._S1_bc1__testmultiplegenomes.RAST.CDS.30

59. Lysophospholipase L1 (2-acylglycerophosphoethanolamine, n-C16:0)
   1-Acyl-sn-glycero-3-phosphoethanolamine (n-C16:0) + H2O → sn-Glycero-3-phosphoethanolamine + H+ + Hexadecanoate (n-C16:0)  (cytosol)
   Genes: Glutamicibacter_sp._S1_bc1__testmultiplegenomes.RAST.CDS.2328 or Glutamicibacter_sp._S1_bc1__testmultiplegenomes.RAST.CDS.30

60. Lysophospholipase L1 (2-acylglycerophosphoethanolamine, n-C16:1)
   1-Acyl-sn-glycero-3-phosphoethanolamine (n-C16:1) + H2O → sn-Glycero-3-phosphoethanolamine + H+ + Hexadecenoate (n-C16:1)  (cytosol)
   Genes: Glutamicibacter_sp._S1_bc1__testmultiplegenomes.RAST.CDS.30 or Glutamicibacter_sp._S1_bc1__testmultiplegenomes.RAST.CDS.2328

61. Lysophospholipase L1 (2-acylglycerophosphoglycerol, n-C12:0)
   1-Acyl-sn-glycero-3-phosphoglycerol (n-C12:0) + H2O → laurate + Glycerophosphoglycerol + H+  (cytosol)
   Genes: Glutamicibacter_sp._S1_bc1__testmultiplegenomes.RAST.CDS.30 or Glutamicibacter_sp._S1_bc1__testmultiplegenomes.RAST.CDS.2328

62. Glycerophosphodiester phosphodiesterase (Glycerophosphoglycerol), EC 3.1.4.46
   Glycerophosphoglycerol + H2O → Glycerol 3-phosphate + Glycerol + H+  (cytosol)
   Genes: Glutamicibacter_sp._S1_bc1__testmultiplegenomes.RAST.CDS.2032 or Glutamicibacter_sp._S1_bc1__testmultiplegenomes.RAST.CDS.2156 or Glutamicibacter_sp._S1_bc1__testmultiplegenomes.RAST.CDS.1663 or Glutamicibacter_sp._S1_bc1__testmultiplegenomes.RAST.CDS.2462 or Glutamicibacter_sp._S1_bc1__testmultiplegenomes.RAST.CDS.2155

63. Lysophospholipase L1 (2-acylglycerophosphoglycerol, n-C14:0)
   1-Acyl-sn-glycero-3-phosphoglycerol (n-C14:0) + H2O → Glycerophosphoglycerol + H+ + tetradecanoate (n-C14:0)  (cytosol)
   Genes: Glutamicibacter_sp._S1_bc1__testmultiplegenomes.RAST.CDS.2328 or Glutamicibacter_sp._S1_bc1__testmultiplegenomes.RAST.CDS.30

64. Lysophospholipase L1 (2-acylglycerophosphoglycerol, n-C14:1)
   1-Acyl-sn-glycero-3-phosphoglycerol (n-C14:1) + H2O → Glycerophosphoglycerol + H+ + tetradecenoate (n-C14:1)  (cytosol)
   Genes: Glutamicibacter_sp._S1_bc1__testmultiplegenomes.RAST.CDS.30 or Glutamicibacter_sp._S1_bc1__testmultiplegenomes.RAST.CDS.2328

65. Lysophospholipase L1 (2-acylglycerophosphoglycerol, n-C16:0)
   1-Acyl-sn-glycero-3-phosphoglycerol (n-C16:0) + H2O → Glycerophosphoglycerol + H+ + Hexadecanoate (n-C16:0)  (cytosol)
   Genes: Glutamicibacter_sp._S1_bc1__testmultiplegenomes.RAST.CDS.30 or Glutamicibacter_sp._S1_bc1__testmultiplegenomes.RAST.CDS.2328

66. Lysophospholipase L1 (2-acylglycerophosphoglycerol, n-C16:1)
   1-Acyl-sn-glycero-3-phosphoglycerol (n-C16:1) + H2O → Glycerophosphoglycerol + H+ + Hexadecenoate (n-C16:1)  (cytosol)
   Genes: Glutamicibacter_sp._S1_bc1__testmultiplegenomes.RAST.CDS.30 or Glutamicibacter_sp._S1_bc1__testmultiplegenomes.RAST.CDS.2328

67. Lysophospholipase L1 (2-acylglycerophosphoglycerol, n-C18:0)
   1-Acyl-sn-glycero-3-phosphoglycerol (n-C18:0) + H2O → Glycerophosphoglycerol + H+ + octadecanoate (n-C18:0)  (cytosol)
   Genes: Glutamicibacter_sp._S1_bc1__testmultiplegenomes.RAST.CDS.30 or Glutamicibacter_sp._S1_bc1__testmultiplegenomes.RAST.CDS.2328

68. Lysophospholipase L1 (2-acylglycerophosphoglycerol, n-C18:1)
   1-Acyl-sn-glycero-3-phosphoglycerol (n-C18:1) + H2O → Glycerophosphoglycerol + H+ + octadecenoate (n-C18:1)  (cytosol)
   Genes: Glutamicibacter_sp._S1_bc1__testmultiplegenomes.RAST.CDS.2328 or Glutamicibacter_sp._S1_bc1__testmultiplegenomes.RAST.CDS.30

69. Lysophospholipase L2 (2-acylglycerophosphotidate, n-C12:0), EC 3.1.1.5
   2-dodecanoyl-sn-glycerol 3-phosphate + H2O → laurate + Glycerol 3-phosphate + 2 H+  (cytosol)
   Genes: Glutamicibacter_sp._S1_bc1__testmultiplegenomes.RAST.CDS.2328 or Glutamicibacter_sp._S1_bc1__testmultiplegenomes.RAST.CDS.30

70. Lysophospholipase L2 (2-acylglycerophosphotidate, n-C14:0), EC 3.1.1.5
   2-tetradecanoyl-sn-glycerol 3-phosphate + H2O → Glycerol 3-phosphate + 2 H+ + tetradecanoate (n-C14:0)  (cytosol)
   Genes: Glutamicibacter_sp._S1_bc1__testmultiplegenomes.RAST.CDS.30 or Glutamicibacter_sp._S1_bc1__testmultiplegenomes.RAST.CDS.2328

71. Lysophospholipase L2 (2-acylglycerophosphotidate, n-C14:1), EC 3.1.1.5
   2-tetradec-7-enoyl-sn-glycerol 3-phosphate + H2O → Glycerol 3-phosphate + 2 H+ + tetradecenoate (n-C14:1)  (cytosol)
   Genes: Glutamicibacter_sp._S1_bc1__testmultiplegenomes.RAST.CDS.30 or Glutamicibacter_sp._S1_bc1__testmultiplegenomes.RAST.CDS.2328

72. Lysophospholipase L2 (2-acylglycerophosphotidate, n-C16:0), EC 3.1.1.5
   2-hexadecanoyl-sn-glycerol 3-phosphate + H2O → Glycerol 3-phosphate + 2 H+ + Hexadecanoate (n-C16:0)  (cytosol)
   Genes: Glutamicibacter_sp._S1_bc1__testmultiplegenomes.RAST.CDS.30 or Glutamicibacter_sp._S1_bc1__testmultiplegenomes.RAST.CDS.2328

73. Lysophospholipase L2 (2-acylglycerophosphotidate, n-C16:1)
   2-hexadec-9-enoyl-sn-glycerol 3-phosphate + H2O → Glycerol 3-phosphate + 2 H+ + Hexadecenoate (n-C16:1)  (cytosol)
   Genes: Glutamicibacter_sp._S1_bc1__testmultiplegenomes.RAST.CDS.2328 or Glutamicibacter_sp._S1_bc1__testmultiplegenomes.RAST.CDS.30

74. Lysophospholipase L2 (2-acylglycerophosphotidate, n-C18:0), EC 3.1.1.5
   2-octadecanoyl-sn-glycerol 3-phosphate + H2O → Glycerol 3-phosphate + 2 H+ + octadecanoate (n-C18:0)  (cytosol)
   Genes: Glutamicibacter_sp._S1_bc1__testmultiplegenomes.RAST.CDS.2328 or Glutamicibacter_sp._S1_bc1__testmultiplegenomes.RAST.CDS.30

75. Lysophospholipase L2 (2-acylglycerophosphotidate, n-C18:1)
   2-octadec-11-enoyl-sn-glycerol 3-phosphate + H2O → Glycerol 3-phosphate + 2 H+ + octadecenoate (n-C18:1)  (cytosol)
   Genes: Glutamicibacter_sp._S1_bc1__testmultiplegenomes.RAST.CDS.2328 or Glutamicibacter_sp._S1_bc1__testmultiplegenomes.RAST.CDS.30

76. Lysophospholipase L2 (2-acylglycerophosphoethanolamine, n-C12:0)
   2-Acyl-sn-glycero-3-phosphoethanolamine (n-C12:0) + H2O → laurate + sn-Glycero-3-phosphoethanolamine + H+  (cytosol)
   Genes: Glutamicibacter_sp._S1_bc1__testmultiplegenomes.RAST.CDS.30 or Glutamicibacter_sp._S1_bc1__testmultiplegenomes.RAST.CDS.2328

77. Lysophospholipase L2 (2-acylglycerophosphoethanolamine, n-C14:0)
   2-Acyl-sn-glycero-3-phosphoethanolamine (n-C14:0) + H2O → sn-Glycero-3-phosphoethanolamine + H+ + tetradecanoate (n-C14:0)  (cytosol)
   Genes: Glutamicibacter_sp._S1_bc1__testmultiplegenomes.RAST.CDS.30 or Glutamicibacter_sp._S1_bc1__testmultiplegenomes.RAST.CDS.2328

78. Lysophospholipase L2 (2-acylglycerophosphoethanolamine, n-C14:1)
   2-Acyl-sn-glycero-3-phosphoethanolamine (n-C14:1) + H2O → sn-Glycero-3-phosphoethanolamine + H+ + tetradecenoate (n-C14:1)  (cytosol)
   Genes: Glutamicibacter_sp._S1_bc1__testmultiplegenomes.RAST.CDS.30 or Glutamicibacter_sp._S1_bc1__testmultiplegenomes.RAST.CDS.2328

79. Lysophospholipase L2 (2-acylglycerophosphoethanolamine, n-C16:0), EC 3.1.1.5
   2-Acyl-sn-glycero-3-phosphoethanolamine (n-C16:0) + H2O → sn-Glycero-3-phosphoethanolamine + H+ + Hexadecanoate (n-C16:0)  (cytosol)
   Genes: Glutamicibacter_sp._S1_bc1__testmultiplegenomes.RAST.CDS.2328 or Glutamicibacter_sp._S1_bc1__testmultiplegenomes.RAST.CDS.30

80. Lysophospholipase L2 (2-acylglycerophosphoethanolamine, n-C16:1)
   2-Acyl-sn-glycero-3-phosphoethanolamine (n-C16:1) + H2O → sn-Glycero-3-phosphoethanolamine + H+ + Hexadecenoate (n-C16:1)  (cytosol)
   Genes: Glutamicibacter_sp._S1_bc1__testmultiplegenomes.RAST.CDS.30 or Glutamicibacter_sp._S1_bc1__testmultiplegenomes.RAST.CDS.2328

81. Lysophospholipase L2 (2-acylglycerophosphoethanolamine, n-C18:0), EC 3.1.1.5
   2-Acyl-sn-glycero-3-phosphoethanolamine (n-C18:0) + H2O → sn-Glycero-3-phosphoethanolamine + H+ + octadecanoate (n-C18:0)  (cytosol)
   Genes: Glutamicibacter_sp._S1_bc1__testmultiplegenomes.RAST.CDS.2328 or Glutamicibacter_sp._S1_bc1__testmultiplegenomes.RAST.CDS.30

82. Lysophospholipase L2 (2-acylglycerophosphoethanolamine, n-C18:1)
   2-Acyl-sn-glycero-3-phosphoethanolamine (n-C18:1) + H2O → sn-Glycero-3-phosphoethanolamine + H+ + octadecenoate (n-C18:1)  (cytosol)
   Genes: Glutamicibacter_sp._S1_bc1__testmultiplegenomes.RAST.CDS.2328 or Glutamicibacter_sp._S1_bc1__testmultiplegenomes.RAST.CDS.30

83. Lysophospholipase L2 (2-acylglycerophosphoglycerol, n-C12:0)
   2-Acyl-sn-glycero-3-phosphoglycerol (n-C12:0) + H2O → laurate + Glycerophosphoglycerol + H+  (cytosol)
   Genes: Glutamicibacter_sp._S1_bc1__testmultiplegenomes.RAST.CDS.2328 or Glutamicibacter_sp._S1_bc1__testmultiplegenomes.RAST.CDS.30

84. Lysophospholipase L2 (2-acylglycerophosphoglycerol, n-C14:0)
   2-Acyl-sn-glycero-3-phosphoglycerol (n-C14:0) + H2O → Glycerophosphoglycerol + H+ + tetradecanoate (n-C14:0)  (cytosol)
   Genes: Glutamicibacter_sp._S1_bc1__testmultiplegenomes.RAST.CDS.30 or Glutamicibacter_sp._S1_bc1__testmultiplegenomes.RAST.CDS.2328

85. Lysophospholipase L2 (2-acylglycerophosphoglycerol, n-C14:1)
   2-Acyl-sn-glycero-3-phosphoglycerol (n-C14:1) + H2O → Glycerophosphoglycerol + H+ + tetradecenoate (n-C14:1)  (cytosol)
   Genes: Glutamicibacter_sp._S1_bc1__testmultiplegenomes.RAST.CDS.2328 or Glutamicibacter_sp._S1_bc1__testmultiplegenomes.RAST.CDS.30

86. Lysophospholipase L2 (2-acylglycerophosphoglycerol, n-C16:0)
   2-Acyl-sn-glycero-3-phosphoglycerol (n-C16:0) + H2O → Glycerophosphoglycerol + H+ + Hexadecanoate (n-C16:0)  (cytosol)
   Genes: Glutamicibacter_sp._S1_bc1__testmultiplegenomes.RAST.CDS.30 or Glutamicibacter_sp._S1_bc1__testmultiplegenomes.RAST.CDS.2328

87. Lysophospholipase L2 (2-acylglycerophosphoglycerol, n-C16:1)
   2-Acyl-sn-glycero-3-phosphoglycerol (n-C16:1) + H2O → Glycerophosphoglycerol + H+ + Hexadecenoate (n-C16:1)  (cytosol)
   Genes: Glutamicibacter_sp._S1_bc1__testmultiplegenomes.RAST.CDS.30 or Glutamicibacter_sp._S1_bc1__testmultiplegenomes.RAST.CDS.2328

88. Lysophospholipase L2 (2-acylglycerophosphoglycerol, n-C18:0)
   2-Acyl-sn-glycero-3-phosphoglycerol (n-C18:0) + H2O → Glycerophosphoglycerol + H+ + octadecanoate (n-C18:0)  (cytosol)
   Genes: Glutamicibacter_sp._S1_bc1__testmultiplegenomes.RAST.CDS.2328 or Glutamicibacter_sp._S1_bc1__testmultiplegenomes.RAST.CDS.30

89. Lysophospholipase L2 (2-acylglycerophosphoglycerol, n-C18:1)
   2-Acyl-sn-glycero-3-phosphoglycerol (n-C18:1) + H2O → Glycerophosphoglycerol + H+ + octadecenoate (n-C18:1)  (cytosol)
   Genes: Glutamicibacter_sp._S1_bc1__testmultiplegenomes.RAST.CDS.2328 or Glutamicibacter_sp._S1_bc1__testmultiplegenomes.RAST.CDS.30

90. Malonyl-ACP synthase
   Acetoacetyl-ACP + CO2 + CoA → Acetyl-CoA + H+ + Malonyl-[acyl-carrier protein]  (cytosol)
   Genes: Glutamicibacter_sp._S1_bc1__testmultiplegenomes.RAST.CDS.1328

Subsystem: Glycerophospholipid metabolism